streptorubin B biosynthesis in an organism or community that the file does not name
Subsystem of SGB_006 (petemeng/metagenomics-best-practices), a genome-scale metabolic model of an organism or community that the file does not name. It holds 77 reactions and 15 genes.

- H+ + NADH + (2E)-Dodecenoyl-[acp] -> NAD + Dodecanoyl-ACP in the cytosol. Dodecanoyl-[acyl-carrier protein]:malonyl-CoA C-acyltransferase(decarboxylating, oxoacyl- and enoyl-reducing) (EC 2.3.1.85, 2.3.1.86), encoded by SGB_006__k141_14574_10 or SGB_006__k141_26827_2 or SGB_006__k141_30010_7 or SGB_006__k141_45418_13 or SGB_006__k141_46508_5.
- H+ + Dodecanoyl-ACP + Malonyl-acyl-carrierprotein- -> CO2 + 3-oxotetradecanoyl-acp + ACP in the cytosol. dodecanoyl-[acyl-carrier-protein]:malonyl-[acyl-carrier-protein] C-acyltransferase (decarboxylating) (EC 2.3.1.179, 2.3.1.41), encoded by SGB_006__k141_13347_2 or SGB_006__k141_14574_10 or SGB_006__k141_26827_2 or SGB_006__k141_29131_1 or SGB_006__k141_30010_7 or SGB_006__k141_38698_2 or SGB_006__k141_39904_1 or SGB_006__k141_45418_13 or SGB_006__k141_46508_5 or SGB_006__k141_48981_3.
- NADP + HMA <-> H+ + NADPH + 3-oxotetradecanoyl-acp in the cytosol. (3R)-3-Hydroxytetradecanoyl-[acyl-carrier-protein]:NADP+ oxidoreductase (EC 2.3.1.85, 2.3.1.86), encoded by SGB_006__k141_14574_10 or SGB_006__k141_26827_2 or SGB_006__k141_29131_2 or SGB_006__k141_30010_7 or SGB_006__k141_45418_13 or SGB_006__k141_46508_5 or SGB_006__k141_48981_1.
- Acetyl-CoA + ACP <-> CoA + Acetyl-ACP in the cytosol. acetyl-CoA:[acyl-carrier-protein] S-acetyltransferase (EC 2.3.1.180), encoded by SGB_006__k141_13347_2 or SGB_006__k141_14574_10 or SGB_006__k141_26827_2 or SGB_006__k141_30010_7 or SGB_006__k141_38698_2 or SGB_006__k141_45418_13 or SGB_006__k141_46508_5.
- H+ + Malonyl-acyl-carrierprotein- + Acetyl-ACP -> CO2 + Acetoacetyl-ACP + ACP in the cytosol. Acyl-[acyl-carrier-protein]:malonyl-[acyl-carrier-protein] C-acyltransferase (decarboxylating) (EC 2.3.1.179, 2.3.1.41), encoded by SGB_006__k141_13347_2 or SGB_006__k141_14574_10 or SGB_006__k141_26827_2 or SGB_006__k141_29131_1 or SGB_006__k141_30010_7 or SGB_006__k141_38698_2 or SGB_006__k141_39904_1 or SGB_006__k141_45418_13 or SGB_006__k141_46508_5 or SGB_006__k141_48981_3.
- NADP + (R)-3-Hydroxybutanoyl-[acyl-carrier protein] <-> H+ + NADPH + Acetoacetyl-ACP in the cytosol. (3R)-3-Hydroxybutanoyl-[acyl-carrier protein]:NADP+ oxidoreductase (EC 2.3.1.85, 2.3.1.86), encoded by SGB_006__k141_14574_10 or SGB_006__k141_26827_2 or SGB_006__k141_29131_2 or SGB_006__k141_30010_7 or SGB_006__k141_45418_13 or SGB_006__k141_46508_5 or SGB_006__k141_48981_1.
- (R)-3-Hydroxybutanoyl-[acyl-carrier protein] -> H2O + But-2-enoyl-[acyl-carrier protein] in the cytosol. (3R)-3-Hydroxybutanoyl-[acyl-carrier-protein] hydro-lyase (EC 4.2.1.59), encoded by SGB_006__k141_27592_3 or SGB_006__k141_45597_4 or SGB_006__k141_5325_1.
- H+ + NADH + But-2-enoyl-[acyl-carrier protein] -> NAD + Butyryl-ACP in the cytosol. Butyryl-[acyl-carrier protein]:malonyl-CoA C-acyltransferase(decarboxylating, oxoacyl- and enoyl-reducing) (EC 2.3.1.85, 2.3.1.86), encoded by SGB_006__k141_14574_10 or SGB_006__k141_26827_2 or SGB_006__k141_30010_7 or SGB_006__k141_45418_13 or SGB_006__k141_46508_5.
- H+ + Butyryl-ACP + Malonyl-acyl-carrierprotein- -> CO2 + 3-Oxohexanoyl-[acp] + ACP in the cytosol. butyryl-[acyl-carrier protein]:malonyl-[acyl-carrier-protein] C-acyltransferase (decarboxylating) (EC 2.3.1.179, 2.3.1.41), encoded by SGB_006__k141_13347_2 or SGB_006__k141_14574_10 or SGB_006__k141_26827_2 or SGB_006__k141_29131_1 or SGB_006__k141_30010_7 or SGB_006__k141_38698_2 or SGB_006__k141_39904_1 or SGB_006__k141_45418_13 or SGB_006__k141_46508_5 or SGB_006__k141_48981_3.
- NADP + D-3-Hydroxyhexanoyl-[acp] <-> H+ + NADPH + 3-Oxohexanoyl-[acp] in the cytosol. (3R)-3-Hydroxyhexanoyl-[acyl-carrier-protein]:NADP+ oxidoreductase (EC 2.3.1.85, 2.3.1.86), encoded by SGB_006__k141_14574_10 or SGB_006__k141_26827_2 or SGB_006__k141_29131_2 or SGB_006__k141_30010_7 or SGB_006__k141_45418_13 or SGB_006__k141_46508_5 or SGB_006__k141_48981_1.
- (R)-3-Hydroxyacyl-[acyl-carrier protein] <-> H2O + But-2-enoyl-[acyl-carrier protein] in the cytosol. 3-hydroxyacyl-[acyl-carrier-protein] dehydratase (n-C4:0) (EC 4.2.1.59), encoded by SGB_006__k141_27592_3 or SGB_006__k141_45597_4 or SGB_006__k141_5325_1.
- D-3-Hydroxyhexanoyl-[acp] <-> H2O + (2E)-Hexenoyl-[acp] in the cytosol. (3R)-3-Hydroxybutanoyl-[acyl-carrier-protein] hydro-lyase (EC 2.3.1.85, 2.3.1.86), encoded by SGB_006__k141_14574_10 or SGB_006__k141_26827_2 or SGB_006__k141_27592_3 or SGB_006__k141_30010_7 or SGB_006__k141_45418_13 or SGB_006__k141_45597_4 or SGB_006__k141_46508_5 or SGB_006__k141_5325_1.
- H+ + NADH + (2E)-Hexenoyl-[acp] -> NAD + Hexanoyl-ACP in the cytosol. Hexanoyl-[acyl-carrier protein]:malonyl-CoA C-acyltransferase(decarboxylating, oxoacyl- and enoyl-reducing) (EC 2.3.1.85, 2.3.1.86), encoded by SGB_006__k141_14574_10 or SGB_006__k141_26827_2 or SGB_006__k141_30010_7 or SGB_006__k141_45418_13 or SGB_006__k141_46508_5.
- H+ + Hexanoyl-ACP + Malonyl-acyl-carrierprotein- -> CO2 + 3-oxooctanoyl-acp + ACP in the cytosol. hexanoyl-[acyl-carrier protein]:malonyl-[acyl-carrier-protein] C-acyltransferase (decarboxylating) (EC 2.3.1.179, 2.3.1.41), encoded by SGB_006__k141_13347_2 or SGB_006__k141_14574_10 or SGB_006__k141_26827_2 or SGB_006__k141_29131_1 or SGB_006__k141_30010_7 or SGB_006__k141_38698_2 or SGB_006__k141_39904_1 or SGB_006__k141_45418_13 or SGB_006__k141_46508_5 or SGB_006__k141_48981_3.
- NADP + (R)-3-Hydroxyoctanoyl-[acyl-carrier protein] <-> H+ + NADPH + 3-oxooctanoyl-acp in the cytosol. (3R)-3-Hydroxyoctanoyl-[acyl-carrier-protein]:NADP+ oxidoreductase (EC 2.3.1.85, 2.3.1.86), encoded by SGB_006__k141_14574_10 or SGB_006__k141_26827_2 or SGB_006__k141_29131_2 or SGB_006__k141_30010_7 or SGB_006__k141_45418_13 or SGB_006__k141_46508_5 or SGB_006__k141_48981_1.
- R-3-hydroxypalmitoyl-acyl-carrierprotein- <-> H2O + (2E)-Hexadecenoyl-[acp] in the cytosol. (3R)-3-Hydroxypalmitoyl-[acyl-carrier-protein] hydro-lyase (EC 2.3.1.85, 2.3.1.86), encoded by SGB_006__k141_14574_10 or SGB_006__k141_26827_2 or SGB_006__k141_27592_3 or SGB_006__k141_30010_7 or SGB_006__k141_45418_13 or SGB_006__k141_45597_4 or SGB_006__k141_46508_5 or SGB_006__k141_5325_1.
- H+ + NADH + (2E)-Hexadecenoyl-[acp] -> NAD + hexadecanoyl-acp in the cytosol. Hexadecanoyl-[acyl-carrier protein]:malonyl-CoA C-acyltransferase(decarboxylating, oxoacyl- and enoyl-reducing) (EC 2.3.1.85, 2.3.1.86), encoded by SGB_006__k141_14574_10 or SGB_006__k141_26827_2 or SGB_006__k141_30010_7 or SGB_006__k141_45418_13 or SGB_006__k141_46508_5.
- H+ + NADH + (2E)-Hexadecenoyl-[acp] -> NAD + Palmitoyl-ACP in the cytosol. trans hexadecenoyl-[acp] reductase (EC 1.3.1.9), no gene assigned.
- H+ + Malonyl-acyl-carrierprotein- + Palmitoyl-ACP -> CO2 + ACP + 3-Oxooctadecanoyl-[acyl-carrier protein] in the cytosol. 3-oxoacyl-[acyl-carrier-protein] synthase (n-C18:0) (EC 2.3.1.179, 2.3.1.41), encoded by SGB_006__k141_29131_1 or SGB_006__k141_39904_1 or SGB_006__k141_48981_3.
- H+ + NADPH + 3-Oxooctadecanoyl-[acyl-carrier protein] <-> NADP + R-3-Hydroxyoctadecanoyl-acyl-carrierprotein- in the cytosol. 3-oxoacyl-[acyl-carrier-protein] reductase (n-C18:0) (EC 1.1.1.100), encoded by SGB_006__k141_29131_2 or SGB_006__k141_48981_1.
- R-3-Hydroxyoctadecanoyl-acyl-carrierprotein- -> H2O + trans-octadec-2-enoyl-[acyl-carrier protein] in the cytosol. 3-hydroxyacyl-[acyl-carrier-protein] dehydratase (n-C18:0) (EC 4.2.1.59), encoded by SGB_006__k141_27592_3 or SGB_006__k141_45597_4 or SGB_006__k141_5325_1.
- (R)-3-Hydroxyoctanoyl-[acyl-carrier protein] -> H2O + (2E)-Octenoyl-[acp] in the cytosol. (3R)-3-Hydroxybutanoyl-[acyl-carrier-protein] hydro-lyase (EC 2.3.1.85, 2.3.1.86), encoded by SGB_006__k141_14574_10 or SGB_006__k141_26827_2 or SGB_006__k141_27592_3 or SGB_006__k141_30010_7 or SGB_006__k141_45418_13 or SGB_006__k141_45597_4 or SGB_006__k141_46508_5 or SGB_006__k141_5325_1.
- H+ + NADH + (2E)-Octenoyl-[acp] -> NAD + Octanoyl-ACP in the cytosol. Octanoyl-[acyl-carrier protein]:malonyl-CoA C-acyltransferase(decarboxylating, oxoacyl- and enoyl-reducing) (EC 2.3.1.85, 2.3.1.86), encoded by SGB_006__k141_14574_10 or SGB_006__k141_26827_2 or SGB_006__k141_30010_7 or SGB_006__k141_45418_13 or SGB_006__k141_46508_5.
- H+ + Octanoyl-ACP + Malonyl-acyl-carrierprotein- -> CO2 + 3-oxodecanoyl-acp + ACP in the cytosol. Octanoyl-[acyl-carrier protein]:malonyl-[acyl-carrier-protein] C-acyltransferase (decarboxylating) (EC 2.3.1.179, 2.3.1.41), encoded by SGB_006__k141_13347_2 or SGB_006__k141_14574_10 or SGB_006__k141_26827_2 or SGB_006__k141_29131_1 or SGB_006__k141_30010_7 or SGB_006__k141_38698_2 or SGB_006__k141_39904_1 or SGB_006__k141_45418_13 or SGB_006__k141_46508_5 or SGB_006__k141_48981_3.
- H+ + NADPH + 3-oxodecanoyl-acp -> NADP + (R)-3-Hydroxydecanoyl-[acyl-carrier protein] in the cytosol. (3R)-3-Hydroxydecanoyl-[acyl-carrier-protein]:NADP+ oxidoreductase (EC 2.3.1.85, 2.3.1.86), encoded by SGB_006__k141_14574_10 or SGB_006__k141_26827_2 or SGB_006__k141_29131_2 or SGB_006__k141_30010_7 or SGB_006__k141_45418_13 or SGB_006__k141_46508_5 or SGB_006__k141_48981_1.
- (R)-3-Hydroxydecanoyl-[acyl-carrier protein] <-> H2O + (2E)-Decenoyl-[acp] in the cytosol. (3R)-3-Hydroxybutanoyl-[acyl-carrier-protein] hydro-lyase (EC 2.3.1.85, 2.3.1.86), encoded by SGB_006__k141_14574_10 or SGB_006__k141_26827_2 or SGB_006__k141_27592_3 or SGB_006__k141_30010_7 or SGB_006__k141_45418_13 or SGB_006__k141_45597_4 or SGB_006__k141_46508_5 or SGB_006__k141_5325_1.
- H+ + NADH + (2E)-Decenoyl-[acp] -> NAD + Decanoyl-ACP in the cytosol. Decanoyl-[acyl-carrier protein]:malonyl-CoA C-acyltransferase(decarboxylating, oxoacyl- and enoyl-reducing) (EC 2.3.1.85, 2.3.1.86), encoded by SGB_006__k141_14574_10 or SGB_006__k141_26827_2 or SGB_006__k141_30010_7 or SGB_006__k141_45418_13 or SGB_006__k141_46508_5.
- H+ + Decanoyl-ACP + Malonyl-acyl-carrierprotein- -> CO2 + 3-oxododecanoyl-acp + ACP in the cytosol. Decanoyl-[acyl-carrier protein]:malonyl-[acyl-carrier-protein] C-acyltransferase (decarboxylating) (EC 2.3.1.179, 2.3.1.41), encoded by SGB_006__k141_13347_2 or SGB_006__k141_14574_10 or SGB_006__k141_26827_2 or SGB_006__k141_29131_1 or SGB_006__k141_30010_7 or SGB_006__k141_38698_2 or SGB_006__k141_39904_1 or SGB_006__k141_45418_13 or SGB_006__k141_46508_5 or SGB_006__k141_48981_3.
- NADP + D-3-Hydroxydodecanoyl-[acp] <-> H+ + NADPH + 3-oxododecanoyl-acp in the cytosol. (3R)-3-Hydroxydodecanoyl-[acyl-carrier-protein]:NADP+ oxidoreductase (EC 2.3.1.85, 2.3.1.86), encoded by SGB_006__k141_14574_10 or SGB_006__k141_26827_2 or SGB_006__k141_29131_2 or SGB_006__k141_30010_7 or SGB_006__k141_45418_13 or SGB_006__k141_46508_5 or SGB_006__k141_48981_1.
- HMA <-> H2O + (2E)-Tetradecenoyl-[acp] in the cytosol. (3R)-3-Hydroxypalmitoyl-[acyl-carrier-protein] hydro-lyase (EC 2.3.1.85, 2.3.1.86), encoded by SGB_006__k141_14574_10 or SGB_006__k141_26827_2 or SGB_006__k141_27592_3 or SGB_006__k141_30010_7 or SGB_006__k141_45418_13 or SGB_006__k141_45597_4 or SGB_006__k141_46508_5 or SGB_006__k141_5325_1.
- H+ + NADH + (2E)-Tetradecenoyl-[acp] -> NAD + Myristoyl-ACP in the cytosol. Tetradecanoyl-[acyl-carrier protein]:malonyl-CoA C-acyltransferase(decarboxylating, oxoacyl- and enoyl-reducing) (EC 2.3.1.85, 2.3.1.86), encoded by SGB_006__k141_14574_10 or SGB_006__k141_26827_2 or SGB_006__k141_30010_7 or SGB_006__k141_45418_13 or SGB_006__k141_46508_5.
- H+ + Myristoyl-ACP + Malonyl-acyl-carrierprotein- -> CO2 + 3-oxohexadecanoyl-acp + ACP in the cytosol. Tetradecanoyl-[acyl-carrier protein]:malonyl-[acyl-carrier-protein] C-acyltransferase (decarboxylating) (EC 2.3.1.179, 2.3.1.41), encoded by SGB_006__k141_13347_2 or SGB_006__k141_14574_10 or SGB_006__k141_26827_2 or SGB_006__k141_29131_1 or SGB_006__k141_30010_7 or SGB_006__k141_38698_2 or SGB_006__k141_39904_1 or SGB_006__k141_45418_13 or SGB_006__k141_46508_5 or SGB_006__k141_48981_3.
- NADP + R-3-hydroxypalmitoyl-acyl-carrierprotein- <-> H+ + NADPH + 3-oxohexadecanoyl-acp in the cytosol. (3R)-3-Hydroxypalmitoyl-[acyl-carrier-protein]:NADP+ oxidoreductase (EC 2.3.1.85, 2.3.1.86), encoded by SGB_006__k141_14574_10 or SGB_006__k141_26827_2 or SGB_006__k141_29131_2 or SGB_006__k141_30010_7 or SGB_006__k141_45418_13 or SGB_006__k141_46508_5 or SGB_006__k141_48981_1.
- H+ + NADPH + 4-methyl-3-oxo-hexanoyl-ACP <-> NADP + 4-methyl-3-hydroxy-hexanoyl-ACP in the cytosol. 4-methyl-3-oxo-hexanoyl-ACP:NADP+ oxidoreductase (EC 1.1.1.100), encoded by SGB_006__k141_29131_2 or SGB_006__k141_48981_1.
- H+ + NADPH + 6-methyl-3-oxo-octanoyl-ACP <-> NADP + 6-methyl-3-hydroxy-octanoyl-ACP in the cytosol. 6-methyl-3-oxo-octanoyl-ACP:NADP+ oxidoreductase (EC 1.1.1.100), encoded by SGB_006__k141_29131_2 or SGB_006__k141_48981_1.
- H+ + NADPH + 8-methyl-3-oxo-decanoyl-ACP <-> NADP + 8-methyl-3-hydroxy-decanoyl-ACP in the cytosol. 8-methyl-3-oxo-decanoyl-ACP:NADP+ oxidoreductase (EC 1.1.1.100), encoded by SGB_006__k141_29131_2 or SGB_006__k141_48981_1.
- H+ + NADPH + 10-methyl-3-oxo-dodecanoyl-ACP <-> NADP + 10-methyl-3-hydroxy-dodecanoyl-ACP in the cytosol. 10-methyl-3-oxo-dodecanoyl-ACP:NADP+ oxidoreductase (EC 1.1.1.100), encoded by SGB_006__k141_29131_2 or SGB_006__k141_48981_1.
- H+ + NADPH + 12-methyl-3-oxo-tetra-decanoyl-ACP <-> NADP + 12-methyl-3-hydroxy-tetra-decanoyl-ACP in the cytosol. 12-methyl-3-oxo-tetra-decanoyl-ACP:NADP+ oxidoreductase (EC 1.1.1.100), encoded by SGB_006__k141_29131_2 or SGB_006__k141_48981_1.
- H+ + NADPH + 14-methyl-3-oxo-hexa-decanoyl-ACP <-> NADP + 14-methyl-3-hydroxy-hexa-decanoyl-ACP in the cytosol. 14-methyl-3-oxo-hexa-decanoyl-ACP:NADP+ oxidoreductase (EC 1.1.1.100), encoded by SGB_006__k141_29131_2 or SGB_006__k141_48981_1.
- H+ + NADPH + 5-methyl-3-oxo-hexanoyl-ACP <-> NADP + 5-methyl-3-hydroxy-hexanoyl-ACP in the cytosol. 5-methyl-3-oxo-hexanoyl-ACP:NADP+ oxidoreductase (EC 1.1.1.100), encoded by SGB_006__k141_29131_2 or SGB_006__k141_48981_1.
- H+ + NADPH + 7-methyl-3-oxo-octanoyl-ACP <-> NADP + 7-methyl-3-hydroxy-octanoyl-ACP in the cytosol. 7-methyl-3-oxo-octanoyl-ACP:NADP+ oxidoreductase (EC 1.1.1.100), encoded by SGB_006__k141_29131_2 or SGB_006__k141_48981_1.
- H+ + NADPH + 9-methyl-3-oxo-decanoyl-ACP <-> NADP + 9-methyl-3-hydroxy-decanoyl-ACP in the cytosol. 9-methyl-3-oxo-decanoyl-ACP:NADP+ oxidoreductase (EC 1.1.1.100), encoded by SGB_006__k141_29131_2 or SGB_006__k141_48981_1.
- H+ + NADPH + 11-methyl-3-oxo-dodecanoyl-ACP <-> NADP + 11-methyl-3-hydroxy-dodecanoyl-ACP in the cytosol. 11-methyl-3-oxo-dodecanoyl-ACP:NADP+ oxidoreductase (EC 1.1.1.100), encoded by SGB_006__k141_29131_2 or SGB_006__k141_48981_1.
- H+ + NADPH + 13-methyl-3-oxo-tetra-decanoyl-ACP <-> NADP + 13-methyl-3-hydroxy-tetra-decanoyl-ACP in the cytosol. 13-methyl-3-oxo-tetra-decanoyl-ACP:NADP+ oxidoreductase (EC 1.1.1.100), encoded by SGB_006__k141_29131_2 or SGB_006__k141_48981_1.
- H+ + NADPH + 15-methyl-3-oxo-hexa-decanoyl-ACP <-> NADP + 15-methyl-3-hydroxy-hexa-decanoyl-ACP in the cytosol. 15-methyl-3-oxo-hexa-decanoyl-ACP:NADP+ oxidoreductase (EC 1.1.1.100), encoded by SGB_006__k141_29131_2 or SGB_006__k141_48981_1.
- H+ + NADPH + 4-methyl-3-oxo-pentanoyl-ACP <-> NADP + 4-methyl-3-hydroxy-pentanoyl-ACP in the cytosol. 4-methyl-3-oxo-pentanoyl-ACP:NADP+ oxidoreductase (EC 1.1.1.100), encoded by SGB_006__k141_29131_2 or SGB_006__k141_48981_1.
- H+ + NADPH + 6-methyl-3-oxo-heptanoyl-ACP <-> NADP + 6-methyl-3-hydroxy-heptanoyl-ACP in the cytosol. 6-methyl-3-oxo-heptanoyl-ACP:NADP+ oxidoreductase (EC 1.1.1.100), encoded by SGB_006__k141_29131_2 or SGB_006__k141_48981_1.
- H+ + NADPH + 8-methyl-3-oxo-nonanoyl-ACP <-> NADP + 8-methyl-3-hydroxy-nonanoyl-ACP in the cytosol. 8-methyl-3-oxo-nonanoyl-ACP:NADP+ oxidoreductase (EC 1.1.1.100), encoded by SGB_006__k141_29131_2 or SGB_006__k141_48981_1.
- H+ + NADPH + 10-methyl-3-oxo-undecanoyl-ACP <-> NADP + 10-methyl-3-hydroxy-undecanoyl-ACP in the cytosol. 10-methyl-3-oxo-undecanoyl-ACP:NADP+ oxidoreductase (EC 1.1.1.100), encoded by SGB_006__k141_29131_2 or SGB_006__k141_48981_1.
- H+ + NADPH + 12-methyl-3-oxo-tridecanoyl-ACP <-> NADP + 12-methyl-3-hydroxy-tridecanoyl-ACP in the cytosol. 12-methyl-3-oxo-tridecanoyl-ACP:NADP+ oxidoreductase (EC 1.1.1.100), encoded by SGB_006__k141_29131_2 or SGB_006__k141_48981_1.
- H+ + NADPH + 14-methyl-3-oxo-pentadecanoyl-ACP <-> NADP + 14-methyl-3-hydroxy-pentadecanoyl-ACP in the cytosol. 14-methyl-3-oxo-pentadecanoyl-ACP:NADP+ oxidoreductase (EC 1.1.1.100), encoded by SGB_006__k141_29131_2 or SGB_006__k141_48981_1.
- H+ + NADPH + 3-Oxooctodecanoyl-ACP <-> NADP + 3-Hydroxyoctodecanoyl-ACP in the cytosol. 3-Hydroxyoctodecanoyl-ACP:NADP+ oxidoreductase (EC 1.1.1.100), encoded by SGB_006__k141_29131_2 or SGB_006__k141_48981_1.
- H+ + NADH + trans-2,3-Dehydroacyl-[acyl-carrier protein] -> NAD + Acyl-[acyl-carrier protein] in the cytosol. acyl-[acyl-carrier-protein]:NAD+ oxidoreductase (EC 1.3.1.9), no gene assigned.
- R-3-hydroxypalmitoyl-acyl-carrierprotein- <-> H2O + 2-Hexadecenoyl-[acyl-carrier protein] in the cytosol. (3R)-3-Hydroxypalmitoyl-[acyl-carrier protein] hydro-lyase (EC 4.2.1.59), encoded by SGB_006__k141_27592_3 or SGB_006__k141_45597_4 or SGB_006__k141_5325_1.
- H+ + NADH + (2E)-Octadecenoyl-[acp] -> NAD + Stearoyl-[acyl-carrier protein] in the cytosol. rxn07579 (EC 1.3.1.9), no gene assigned.
- H+ + Malonyl-acyl-carrierprotein- + cis-dec-3-enoyl-[acyl-carrier protein] -> CO2 + ACP + 3-oxo-cis-dodec-5-enoyl-[acyl-carrier protein] in the cytosol. 3-oxoacyl-[acyl-carrier-protein] synthase (n-C12:1) (EC 2.3.1.179, 2.3.1.41), encoded by SGB_006__k141_29131_1 or SGB_006__k141_39904_1 or SGB_006__k141_48981_3.
- H+ + NADPH + 3-oxo-cis-dodec-5-enoyl-[acyl-carrier protein] <-> NADP + (R)-3-hydroxy-cis-dodec-5-enoyl-[acyl-carrier protein] in the cytosol. 3-oxoacyl-[acyl-carrier-protein] reductase (n-C12:1) (EC 1.1.1.100), encoded by SGB_006__k141_29131_2 or SGB_006__k141_48981_1.
- (R)-3-hydroxy-cis-dodec-5-enoyl-[acyl-carrier protein] -> H2O + trans-3-cis-5-dodecenoyl-[acyl-carrier protein] in the cytosol. 3-hydroxyacyl-[acyl-carrier-protein] dehydratase (n-C12:1) (EC 4.2.1.59), encoded by SGB_006__k141_27592_3 or SGB_006__k141_45597_4 or SGB_006__k141_5325_1.
- H+ + NADH + trans-3-cis-5-dodecenoyl-[acyl-carrier protein] <-> NAD + cis-dodec-5-enoyl-[acyl-carrier protein] in the cytosol. enoyl-[acyl-carrier-protein] reductase (NADH) (n-C12:1) (EC 1.3.1.9), no gene assigned.
- H+ + Malonyl-acyl-carrierprotein- + cis-dodec-5-enoyl-[acyl-carrier protein] -> CO2 + ACP + 3-oxo-cis-myristol-7-eoyl-[acyl-carrier protein] in the cytosol. 3-oxoacyl-[acyl-carrier-protein] synthase (n-C14:1) (EC 2.3.1.179, 2.3.1.41), encoded by SGB_006__k141_29131_1 or SGB_006__k141_39904_1 or SGB_006__k141_48981_3.
- H+ + NADPH + 3-oxo-cis-myristol-7-eoyl-[acyl-carrier protein] <-> NADP + (R)-3-hydroxy-cis-myristol-7-eoyl-[acyl-carrier protein] in the cytosol. 3-oxoacyl-[acyl-carrier-protein] reductase (n-C14:1) (EC 1.1.1.100), encoded by SGB_006__k141_29131_2 or SGB_006__k141_48981_1.
- (R)-3-hydroxy-cis-myristol-7-eoyl-[acyl-carrier protein] -> H2O + trans-3-cis-7-myristoleoyl-[acyl-carrier protein] in the cytosol. 3-hydroxyacyl-[acyl-carrier-protein] dehydratase (n-C14:1) (EC 4.2.1.59), encoded by SGB_006__k141_27592_3 or SGB_006__k141_45597_4 or SGB_006__k141_5325_1.
- H+ + NADH + trans-3-cis-7-myristoleoyl-[acyl-carrier protein] <-> NAD + Tetradecenoyl-ACP in the cytosol. enoyl-[acyl-carrier-protein] reductase (NADH) (n-C14:1) (EC 1.3.1.9), no gene assigned.
- H+ + Malonyl-acyl-carrierprotein- + Tetradecenoyl-ACP -> CO2 + ACP + 3-oxo-cis-palm-9-eoyl-[acyl-carrier protein] in the cytosol. 3-oxoacyl-[acyl-carrier-protein] synthase (n-C16:1) (EC 2.3.1.179, 2.3.1.41), encoded by SGB_006__k141_29131_1 or SGB_006__k141_39904_1 or SGB_006__k141_48981_3.
- H+ + NADPH + 3-oxo-cis-palm-9-eoyl-[acyl-carrier protein] <-> NADP + (R)-3-hydroxy-cis-palm-9-eoyl-[acyl-carrier protein] in the cytosol. 3-oxoacyl-[acyl-carrier-protein] reductase (n-C16:1) (EC 1.1.1.100), encoded by SGB_006__k141_29131_2 or SGB_006__k141_48981_1.
- (R)-3-hydroxy-cis-palm-9-eoyl-[acyl-carrier protein] -> H2O + trans-3-cis-9-palmitoleoyl-[acyl-carrier protein] in the cytosol. 3-hydroxyacyl-[acyl-carrier-protein] dehydratase (n-C16:1) (EC 4.2.1.59), encoded by SGB_006__k141_27592_3 or SGB_006__k141_45597_4 or SGB_006__k141_5325_1.
- H+ + NADH + trans-3-cis-9-palmitoleoyl-[acyl-carrier protein] <-> NAD + Hexadecenoyl-ACP in the cytosol. enoyl-[acyl-carrier-protein] reductase (NADH) (n-C16:1) (EC 1.3.1.9), no gene assigned.
- H+ + Malonyl-acyl-carrierprotein- + Hexadecenoyl-ACP -> CO2 + ACP + 3-oxo-cis-vacc-11-enoyl-[acyl-carrier protein] in the cytosol. 3-oxoacyl-[acyl-carrier-protein] synthase (n-C18:1) (EC 2.3.1.179, 2.3.1.41), encoded by SGB_006__k141_29131_1 or SGB_006__k141_39904_1 or SGB_006__k141_48981_3.
- H+ + NADPH + 3-oxo-cis-vacc-11-enoyl-[acyl-carrier protein] <-> NADP + (R)-3-hydroxy-cis-vacc-11-enoyl-[acyl-carrier protein] in the cytosol. 3-oxoacyl-[acyl-carrier-protein] reductase (n-C18:1) (EC 1.1.1.100), encoded by SGB_006__k141_29131_2 or SGB_006__k141_48981_1.
- (R)-3-hydroxy-cis-vacc-11-enoyl-[acyl-carrier protein] -> H2O + trans-3-cis-11-vacceoyl-[acyl-carrier protein] in the cytosol. 3-hydroxyacyl-[acyl-carrier-protein] dehydratase (n-C18:1) (EC 4.2.1.59), encoded by SGB_006__k141_27592_3 or SGB_006__k141_45597_4 or SGB_006__k141_5325_1.
- H+ + NADH + trans-3-cis-11-vacceoyl-[acyl-carrier protein] <-> NAD + Octadecenoyl-ACP in the cytosol. enoyl-[acyl-carrier-protein] reductase (NADH) (n-C18:1) (EC 1.3.1.9), no gene assigned.
- H+ + Acetyl-CoA + Malonyl-acyl-carrierprotein- -> CO2 + CoA + Acetoacetyl-ACP in the cytosol. beta-ketoacyl-ACP synthase (2) (EC 2.3.1.180), encoded by SGB_006__k141_13347_2 or SGB_006__k141_38698_2.
- 12 H+ + 8 NADPH + 4 Malonyl-acyl-carrierprotein- + Iso-C6:0 ACP -> 4 H2O + 4 CO2 + 8 NADP + 4 ACP + Iso-C14:0 ACP in the cytosol. b-ketoacyl synthetase (Iso-C14:0) (EC 2.3.1.179, 2.3.1.41), encoded by SGB_006__k141_29131_1 or SGB_006__k141_39904_1 or SGB_006__k141_48981_3.
- 12 H+ + 8 NADPH + 4 Malonyl-acyl-carrierprotein- + Iso-C7:0 ACP -> 4 H2O + 4 CO2 + 8 NADP + 4 ACP + iso-C15:0 ACP in the cytosol. b-ketoacyl synthetase (Iso-C15:0) (EC 2.3.1.179, 2.3.1.41), encoded by SGB_006__k141_29131_1 or SGB_006__k141_39904_1 or SGB_006__k141_48981_3.
- 15 H+ + 10 NADPH + 5 Malonyl-acyl-carrierprotein- + Fatty Acid (n-C5:0 ACP) -> 5 H2O + 5 CO2 + 10 NADP + 5 ACP + pentadecanoyl-ACP (n-C15:0ACP) in the cytosol. b-ketoacyl synthetase (C15:0) (EC 2.3.1.179, 2.3.1.41), encoded by SGB_006__k141_29131_1 or SGB_006__k141_39904_1 or SGB_006__k141_48981_3.
- 15 H+ + 10 NADPH + 5 Malonyl-acyl-carrierprotein- + Iso-C6:0 ACP -> 5 H2O + 5 CO2 + 10 NADP + 5 ACP + Iso-C16:0 ACP in the cytosol. b-ketoacyl synthetase (Iso-C16:0) (EC 2.3.1.179, 2.3.1.41), encoded by SGB_006__k141_29131_1 or SGB_006__k141_39904_1 or SGB_006__k141_48981_3.
- 18 H+ + 12 NADPH + 6 Malonyl-acyl-carrierprotein- + Fatty Acid (n-C5:0 ACP) -> 6 H2O + 6 CO2 + 12 NADP + 6 ACP + heptadecanoyl-ACP (n-C17:0ACP) in the cytosol. b-ketoacyl synthetase (C17:0) (EC 2.3.1.179, 2.3.1.41), encoded by SGB_006__k141_29131_1 or SGB_006__k141_39904_1 or SGB_006__k141_48981_3.

Genes: SGB_006__k141_14574_10, SGB_006__k141_26827_2, SGB_006__k141_30010_7, SGB_006__k141_45418_13, SGB_006__k141_46508_5, SGB_006__k141_27592_3, SGB_006__k141_45597_4, SGB_006__k141_5325_1, SGB_006__k141_29131_2, SGB_006__k141_48981_1, SGB_006__k141_13347_2, SGB_006__k141_29131_1, SGB_006__k141_38698_2, SGB_006__k141_39904_1, SGB_006__k141_48981_3